One subsystem of TBepi2754Balanced (celawson87/reverseEcology), a genome-scale metabolic model of an organism or community that the file does not name: 6 reactions and 5 genes.

reaction | equation | compartment | EC | gene rule | PMID
Acetyl-CoA:L-homoserine O-acetyltransferase | Acetyl-CoA + L-Homoserine → CoA + O-Acetyl-L-homoserine | cytoplasm | 2.3.1.31 | kb|g.236047.CDS.714 | -
O-Acetyl-L-homoserine succinate-lyase (adding cysteine) | O-Acetyl-L-homoserine + L-Cysteine ⇌ H+ + Acetate + Cystathionine | cytoplasm | 2.5.1.49, 4.2.99.9 | kb|g.236047.CDS.686 | -
O-Succinyl-L-homoserine succinate-lyase (adding cysteine) | H+ + Succinate + Cystathionine ⇌ L-Cysteine + O-Succinyl-L-homoserine | cytoplasm | 2.5.1.48, 4.2.99.9 | kb|g.236047.CDS.686 | -
O-Succinyl-L-homoserine succinate-lyase (adding cysteine) | H2O + O-Succinyl-L-homoserine → H+ + Succinate + NH3 + 2-Oxobutyrate | cytoplasm | 2.5.1.48, 4.2.99.9 | kb|g.236047.CDS.686 | -
O-Succinyl-L-homoserine succinate-lyase (adding cysteine) | H2S + O-Succinyl-L-homoserine → H+ + Homocysteine + Succinate | cytoplasm | 2.5.1.48, 4.2.99.9, 2.5.1.- | kb|g.236047.CDS.1229 or kb|g.236047.CDS.715 | -
ATP:L-methione S-adenosyltransferase | ATP + L-Methionine + H2O → Phosphate + PPi + S-Adenosyl-L-methionine | cytoplasm | 2.5.1.6 | kb|g.236047.CDS.123 | -

Genes: kb|g.236047.CDS.686, kb|g.236047.CDS.714, kb|g.236047.CDS.123, kb|g.236047.CDS.1229, kb|g.236047.CDS.715

Subsystem: Methionine Biosynthesis